One subsystem of Path2Models BMID000000141953, a genome-scale metabolic model of Campylobacter jejuni subsp. jejuni serotype O:6 (strain 81116 / NCTC 11828): 24 reactions and 23 genes.
The model assigns no subsystems; reactions are grouped by the KEGG pathway of their KEGG reaction, so a group may be only a fragment of its pathway. Arrows are two-way because the pipeline did not curate directions.

1. oxalosuccinate carboxy-lyase (2-oxoglutarate-forming), EC 1.1.1.41, 1.1.1.42, 4.1.1.-
   H(+) + oxalatosuccinate(3-) ⇌ CO(2) + 2-oxoglutarate  (intracellular)
   Genes: C8J_0492

2. 2-oxoglutarate:ferredoxin oxidoreductase (decarboxylating), EC 1.2.7.3
   2 H(+) + CO(2) + 2 reduced ferredoxin + succinyl-CoA(5-) ⇌ CoA + 2 oxidized ferredoxin + 2-oxoglutarate  (intracellular)
   Genes: C8J_0496 or C8J_0497 or C8J_0498 or C8J_0499

3. Isocitrate:NAD+ oxidoreductase (decarboxylating), EC 1.1.1.286, 1.1.1.41
   NAD(+) + isocitrate(3-) ⇌ NADH(2-) + CO(2) + 2-oxoglutarate  (intracellular)
   Genes: C8J_0492

4. R00621, EC 1.2.4.2
   2 H(+) + 2-oxoglutarate + Thiamine diphosphate ⇌ CO(2) + 3-Carboxy-1-hydroxypropyl-ThPP  (intracellular)
   Genes: C8J_0496 or C8J_0497 or C8J_0498 or C8J_0499

5. R03316, EC 1.2.4.2
   [Dihydrolipoyllysine-residue succinyltransferase] S-succinyldihydrolipoyllysine + Thiamine diphosphate ⇌ 3-Carboxy-1-hydroxypropyl-ThPP + Enzyme N6-(lipoyl)lysine  (intracellular)
   Genes: C8J_0496 or C8J_0497 or C8J_0498 or C8J_0499

6. enzyme N6-(dihydrolipoyl)lysine:NAD+ oxidoreductase, EC 1.8.1.4
   H(+) + NADH(2-) + Enzyme N6-(lipoyl)lysine ⇌ dihydrolipoylprotein + NAD(+)  (intracellular)
   Genes: C8J_0496 or C8J_0497 or C8J_0498 or C8J_0499

7. succinyl-CoA:enzyme N6-(dihydrolipoyl)lysine S-succinyltransferase, EC 2.3.1.61
   dihydrolipoylprotein + succinyl-CoA(5-) ⇌ CoA + [Dihydrolipoyllysine-residue succinyltransferase] S-succinyldihydrolipoyllysine  (intracellular)
   Genes: C8J_0496 or C8J_0497 or C8J_0498 or C8J_0499

8. (S)-malate:NAD+ oxidoreductase, EC 1.1.1.299, 1.1.1.37, 1.1.1.38
   H(+) + NADH(2-) + oxaloacetate ⇌ NAD(+) + (S)-malate  (intracellular)
   Genes: C8J_0493

9. (S)-malate hydro-lyase (fumarate-forming), EC 4.2.1.2
   H2O + fumarate(2-) ⇌ (S)-malate  (intracellular)
   Genes: C8J_1282

10. ATP:oxaloacetate carboxy-lyase (transphosphorylating;phosphoenolpyruvate-forming), EC 4.1.1.49
   CO(2) + ADP + phosphoenolpyruvate ⇌ ATP + oxaloacetate  (intracellular)
   Genes: C8J_0869

11. acetyl-CoA:oxaloacetate C-acetyltransferase (thioester-hydrolysing), EC 2.3.3.1, 2.3.3.3, 4.1.3.7
   H2O + acetyl-CoA(4-) + oxaloacetate ⇌ H(+) + CoA + citrate  (intracellular)
   Genes: C8J_1580

12. citrate hydro-lyase (cis-aconitate-forming), EC 4.2.1.3, 4.2.1.4
   H2O + cis-aconitate(3-) ⇌ citrate  (intracellular)
   Genes: C8J_0782

13. acetyl-CoA:oxaloacetate C-acetyltransferase [(pro-S)-carboxymethyl-forming, ADP-phosphorylating], EC 2.3.3.8, 4.1.3.6
   CoA + citrate + ATP ⇌ acetyl-CoA(4-) + oxaloacetate + ADP + phosphate  (intracellular)
   Genes: C8J_1580

14. pyruvate:ferredoxin 2-oxidoreductase (CoA-acetylating), EC 1.2.7.-, 1.2.7.1
   H(+) + CO(2) + reduced ferredoxin + acetyl-CoA(4-) ⇌ CoA + oxidized ferredoxin + pyruvate  (intracellular)
   Genes: C8J_1381

15. Pyruvate:carbon-dioxide ligase (ADP-forming), EC 6.4.1.1
   pyruvate + ATP + bicarbonate ⇌ H(+) + oxaloacetate + ADP + phosphate  (intracellular)
   Genes: C8J_0870 or C8J_0974

16. GTP:oxaloacetate carboxy-lyase (adding GTP;phosphoenolpyruvate-forming), EC 4.1.1.32
   H(+) + oxaloacetate + GTP ⇌ CO(2) + GDP(2-) + phosphoenolpyruvate  (intracellular)
   Genes: C8J_0869

17. pyruvate:thiamin diphosphate acetaldehydetransferase (decarboxylating), EC 1.2.4.1, 2.2.1.6, 4.1.1.1
   H(+) + H(+) + pyruvate + Thiamine diphosphate ⇌ CO(2) + 2-Hydroxyethyl-ThPP  (intracellular)
   Genes: C8J_0536 or C8J_0537

18. ITP:oxaloacetate carboxy-lyase (adding ITP; phosphoenolpyruvate-forming), EC 4.1.1.32, 4.1.1.49
   H(+) + CO(2) + phosphoenolpyruvate + IDP ⇌ ITP(3-) + oxaloacetate  (intracellular)
   Genes: C8J_0869

19. Succinate:CoA ligase (IDP-forming), EC 6.2.1.4
   H(+) + phosphate + IDP + succinyl-CoA(5-) ⇌ CoA + succinate(2-) + ITP(3-)  (intracellular)
   Genes: C8J_0494 or C8J_0495

20. Succinate:CoA ligase (ADP-forming), EC 6.2.1.4, 6.2.1.5
   ADP + phosphate + succinyl-CoA(5-) ⇌ CoA + succinate(2-) + ATP  (intracellular)
   Genes: C8J_0494 or C8J_0495

21. Succinate:CoA ligase (GDP-forming), EC 6.2.1.4
   H(+) + CoA + succinate(2-) + GTP ⇌ GDP(2-) + phosphate + succinyl-CoA(5-)  (intracellular)
   Genes: C8J_0494 or C8J_0495

22. Succinate:ubiquinone oxidoreductase, EC 1.3.5.1
   succinate(2-) + Ubiquinone ⇌ Ubiquinol + fumarate(2-)  (intracellular)
   Genes: C8J_0383 or C8J_0384 or C8J_0385 or C8J_0412 or C8J_0413 or C8J_0414

23. Isocitrate:NADP+ oxidoreductase, EC 1.1.1.42
   H(+) + oxalatosuccinate(3-) + NADPH ⇌ NADP(+) + isocitrate(3-)  (intracellular)
   Genes: C8J_0492

24. isocitrate hydro-lyase (cis-aconitate-forming), EC 4.2.1.3
   H2O + cis-aconitate(3-) ⇌ isocitrate(3-)  (intracellular)
   Genes: C8J_0782

Subsystem: Citrate cycle (TCA cycle)